PKT (anicetdji/metabolic-modelling): Transport, Inner Membrane (part 3 of 3)
Organism: Escherichia coli str. K-12 substr. MG1655
366 reactions and 299 genes.
The model file names no subsystems; reactions are grouped by the subsystem or pathway that their identifiers have in BiGG, VMH, KEGG or MetaCyc, so a group may be only a fragment of its pathway.

240. Phosphatidylglycerophosphate transport via ABC system (n-C14:1, periplasm)
   ATP [cytosol] + H2O [cytosol] + Phosphatidylglycerophosphate (ditetradec-7-enoyl, n-C14:1) [cytosol] => ADP [cytosol] + H+ [cytosol] + Phosphatidylglycerophosphate (ditetradec-7-enoyl, n-C14:1) [periplasm] + Phosphate [cytosol]
   Genes: msbA [b0914]

241. Phosphatidylglycerophosphate transport via ABC system (n-C16:0, periplasm)
   ATP [cytosol] + H2O [cytosol] + Phosphatidylglycerophosphate (dihexadecanoyl, n-C16:0) [cytosol] => ADP [cytosol] + H+ [cytosol] + Phosphatidylglycerophosphate (dihexadecanoyl, n-C16:0) [periplasm] + Phosphate [cytosol]
   Genes: msbA [b0914]

242. Phosphatidylglycerophosphate transport via ABC system (n-C16:1, periplasm)
   ATP [cytosol] + H2O [cytosol] + Phosphatidylglycerophosphate (dihexadec-9-enoyl, n-C16:1) [cytosol] => ADP [cytosol] + H+ [cytosol] + Phosphatidylglycerophosphate (dihexadec-9-enoyl, n-C16:1) [periplasm] + Phosphate [cytosol]
   Genes: msbA [b0914]

243. Phosphatidylglycerophosphate transport via ABC system (n-C18:0, periplasm)
   ATP [cytosol] + H2O [cytosol] + Phosphatidylglycerophosphate (dioctadecanoyl, n-C18:0) [cytosol] => ADP [cytosol] + H+ [cytosol] + Phosphatidylglycerophosphate (dioctadecanoyl, n-C18:0) [periplasm] + Phosphate [cytosol]
   Genes: msbA [b0914]

244. Phosphatidylglycerophosphate transport via ABC system (n-C18:1, periplasm)
   ATP [cytosol] + H2O [cytosol] + Phosphatidylglycerophosphate (dioctadec-11-enoyl, n-C18:1) [cytosol] => ADP [cytosol] + H+ [cytosol] + Phosphatidylglycerophosphate (dioctadec-11-enoyl, n-C18:1) [periplasm] + Phosphate [cytosol]
   Genes: msbA [b0914]

245. Protoheme transport via ABC system (periplasm), EC 3.6.3.41
   ATP [cytosol] + H2O [cytosol] + Protoheme [cytosol] => ADP [cytosol] + H+ [cytosol] + Protoheme [periplasm] + Phosphate [cytosol]
   Genes: ccmD [b2198] and ccmC [b2199] and ccmE [b2197] and ccmB [b2200] and ccmA [b2201]

246. Pantothenate sodium symporter (periplasm)
   Sodium [periplasm] + (R)-Pantothenate [periplasm] => Sodium [cytosol] + (R)-Pantothenate [cytosol]
   Genes: panF [b3258]

247. Propanal transport via channel (periplasm)
   Propanal [cytosol] <=> Propanal [periplasm]

248. Na+/Propionate symporter (periplasm)
   Sodium [periplasm] + Propionate (n-C3:0) [periplasm] => Sodium [cytosol] + Propionate (n-C3:0) [cytosol]
   Genes: putP [b1015]

249. 3-phenylpropionate transport via proton symport, reversible (periplasm)
   H+ [periplasm] + Phenylpropanoate [periplasm] <=> H+ [cytosol] + Phenylpropanoate [cytosol]
   Genes: hcaT [b2536]

250. L-Prolinylglycine (Pro-Gly) transport via ABC system (periplasm)
   ATP [cytosol] + H2O [cytosol] + L-Prolinylglycine [periplasm] => ADP [cytosol] + H+ [cytosol] + Phosphate [cytosol] + L-Prolinylglycine [cytosol]
   Genes: dppA [b3544] and dppC [b3542] and dppF [b3540] and dppD [b3541] and dppB [b3543]

251. L-proline transport via ABC system (periplasm)
   ATP [cytosol] + H2O [cytosol] + L-Proline [periplasm] => ADP [cytosol] + H+ [cytosol] + Phosphate [cytosol] + L-Proline [cytosol]
   Genes: proV [b2677] and proW [b2678] and proX [b2679]

252. L-proline reversible transport via proton symport (periplasm)
   H+ [periplasm] + L-Proline [periplasm] <=> H+ [cytosol] + L-Proline [cytosol]
   Genes: proP [b4111] or proY [b0402]

253. Na+/Proline-L symporter (periplasm)
   Sodium [periplasm] + L-Proline [periplasm] => Sodium [cytosol] + L-Proline [cytosol]
   Genes: putP [b1015]

254. Psicoselysine transport via proton symport (periplasm)
   H+ [periplasm] + Psicoselysine [periplasm] => H+ [cytosol] + Psicoselysine [cytosol]
   Genes: frlA [b3370]

255. Pseudouridine transport via permease
   Pseudouridine [periplasm] => Pseudouridine [cytosol]
   Genes: psuT [b2164]

256. Putrescine transport via ABC system (periplasm), EC 3.6.3.31
   ATP [cytosol] + H2O [cytosol] + Putrescine [periplasm] => ADP [cytosol] + H+ [cytosol] + Phosphate [cytosol] + Putrescine [cytosol]
   Genes: (potF [b0854] and potG [b0855] and potI [b0857] and potH [b0856]) or (ydcS [b1440] and ydcU [b1442] and ydcT [b1441] and ydcV [b1443]) or (potB [b1125] and potA [b1126] and potC [b1124] and potD [b1123])

257. Putrescine/ornithine antiporter (periplasm)
   Ornithine [cytosol] + Putrescine [periplasm] <=> Ornithine [periplasm] + Putrescine [cytosol]
   Genes: potE [b0692]

258. Arginine/ornithine antiporter (periplasm)
   L-Arginine [periplasm] + Ornithine [cytosol] <=> L-Arginine [cytosol] + Ornithine [periplasm]
   Genes: ydgI [b1605]

259. Arginine/agmatine antiport (periplasm)
   Agmatine [cytosol] + L-Arginine [periplasm] <=> Agmatine [periplasm] + L-Arginine [cytosol]
   Genes: adiC [b4115]

260. L-arginine transport out via proton antiport (cytoplasm to periplasm)
   L-Arginine [cytosol] + H+ [periplasm] => L-Arginine [periplasm] + H+ [cytosol]
   Genes: argO [b2923]

261. L-arginine transport via ABC system (periplasm), EC 3.6.3.21
   L-Arginine [periplasm] + ATP [cytosol] + H2O [cytosol] => ADP [cytosol] + L-Arginine [cytosol] + H+ [cytosol] + Phosphate [cytosol]
   Genes: (hisQ [b2308] and hisP [b2306] and argT [b2310] and hisM [b2307]) or (artP [b0864] and artJ [b0860] and artI [b0863] and artQ [b0862] and artM [b0861])

262. Ornithine transport via ABC system (periplasm), EC 3.6.3.21
   ATP [cytosol] + H2O [cytosol] + Ornithine [periplasm] => ADP [cytosol] + H+ [cytosol] + Ornithine [cytosol] + Phosphate [cytosol]
   Genes: hisM [b2307] and hisQ [b2308] and hisP [b2306] and argT [b2310]

263. Putrescine transport in via proton symport
   H+ [periplasm] + Putrescine [periplasm] => H+ [cytosol] + Putrescine [cytosol]
   Genes: potE [b0692] or puuP [b1296] or plaP [b2014]

264. Transport of poly-?-1,6-N-acetyl-D-glucosamine (poly-?-1,6-N-acetyl-D-glucosamine synthase)
   Poly-?-1,6-N-acetyl-D-glucosamine [cytosol] => Poly-?-1,6-N-acetyl-D-glucosamine [periplasm]
   Genes: pgaD [b1021] and pgaC [b1022]

265. Pyridoxamine import
   Pyridoxamine [periplasm] => Pyridoxamine [cytosol]

266. Pyridoxine import
   Pyridoxine [periplasm] => Pyridoxine [cytosol]

267. Pyridoxal import
   Pyridoxal [periplasm] => Pyridoxal [cytosol]

268. Quinate transport (periplasm)
   Quinate [periplasm] <=> Quinate [cytosol]

269. D-ribose transport via ABC system (periplasm), EC 3.6.3.17
   ATP [cytosol] + H2O [cytosol] + D-Ribose [periplasm] => ADP [cytosol] + H+ [cytosol] + Phosphate [cytosol] + D-Ribose [cytosol]
   Genes: (ytfT [b4230] and ytfQ [b4227] and ytfR [b4485] and yjfF [b4231]) or (rbsC [b3750] and rbsB [b3751] and rbsA [b3749] and rbsD [b3748]) or (alsB [b4088] and alsC [b4086] and alsA [b4087])

270. L-rhamnose transport via proton symport (periplasm)
   H+ [periplasm] + L-Rhamnose [periplasm] => H+ [cytosol] + L-Rhamnose [cytosol]
   Genes: rhaT [b3907]

271. D-sorbitol transport via PEP:Pyr PTS (periplasm)
   Phosphoenolpyruvate [cytosol] + D-Sorbitol [periplasm] => Pyruvate [cytosol] + D-Sorbitol 6-phosphate [cytosol]
   Genes: ptsI [b2416] and srlB [b2704] and srlE [b2703] and srlA [b2702] and ptsH [b2415] Closed in the default model.

272. Shikimate transport in via proton symport (periplasm)
   H+ [periplasm] + Shikimate [periplasm] => H+ [cytosol] + Shikimate [cytosol]
   Genes: shiA [b1981]

273. Sulfoquinovose transporter
   Sulphoquinovose [periplasm] => Sulphoquinovose [cytosol]
   Genes: yihO [b3876]

274. Sucrose transport via PEP:Pyr  (periplasm)
   Phosphoenolpyruvate [cytosol] + Sucrose [periplasm] => Pyruvate [cytosol] + Sucrose 6-phosphate [cytosol]
   Genes: crr [b2417] and ptsH [b2415] and ptsI [b2416] and murP [b2429] Closed in the default model.

275. Sulfoacetate transport via ABC system (periplasm)
   ATP [cytosol] + H2O [cytosol] + Sulfoacetate [periplasm] => ADP [cytosol] + H+ [cytosol] + Phosphate [cytosol] + Sulfoacetate [cytosol]
   Genes: ssuC [b0934] and ssuB [b0933] and ssuA [b0936]

276. D-tartrate transport via proton symport (3 H) (periplasm)
   3 H+ [periplasm] + D-tartrate [periplasm] => 3 H+ [cytosol] + D-tartrate [cytosol]
   Genes: dcuB [b4123]

277. Taurine transport via ABC system (periplasm), EC 3.6.3.36
   ATP [cytosol] + H2O [cytosol] + Taurine [periplasm] => ADP [cytosol] + H+ [cytosol] + Phosphate [cytosol] + Taurine [cytosol]
   Genes: tauA [b0365] and tauC [b0367] and tauB [b0366]

278. Thiol:disulfide reductase (DsbC)
   Protein disulfide isomerase II (oxidized) [periplasm] + Fused thiol:disulfide interchange protein (reduced) [cytosol] => Protein disulfide isomerase II (reduced) [periplasm] + Fused thiol:disulfide interchange protein (oxidized) [cytosol]
   Genes: dsbC [b2893] and dsbD [b4136]

279. Thiol:disulfide reductase (DsbG)
   Fused thiol:disulfide interchange protein (reduced) [cytosol] + Periplasmic disulfide isomerase/thiol-disulphide oxidase (oxidized) [periplasm] => Fused thiol:disulfide interchange protein (oxidized) [cytosol] + Periplasmic disulfide isomerase/thiol-disulphide oxidase (reduced) [periplasm]
   Genes: dsbG [b0604] and dsbD [b4136]

280. Thymidine transport in via proton symport (periplasm)
   H+ [periplasm] + Thymidine [periplasm] => H+ [cytosol] + Thymidine [cytosol]
   Genes: nupG [b2964] or nupC [b2393]

281. Thymidine transport in via proton symport (periplasm)
   H+ [periplasm] + Thymidine [periplasm] <=> H+ [cytosol] + Thymidine [cytosol]
   Genes: xapB [b2406]

282. Thiamine transport via ABC system (periplasm)
   ATP [cytosol] + H2O [cytosol] + Thiamin [periplasm] => ADP [cytosol] + H+ [cytosol] + Phosphate [cytosol] + Thiamin [cytosol]
   Genes: thiQ [b0066] and thiB [b0068] and thiP [b0067]

283. Thymine transport out via proton antiport (periplasm)
   H+ [periplasm] + Thymine [cytosol] => H+ [cytosol] + Thymine [periplasm]

284. Trehalose transport via PEP:Pyr PTS (periplasm), EC 2.7.1.69
   Phosphoenolpyruvate [cytosol] + Trehalose [periplasm] => Pyruvate [cytosol] + Alpha,alpha'-Trehalose 6-phosphate [cytosol]
   Genes: crr [b2417] and treB [b4240] and ptsI [b2416] and ptsH [b2415] Closed in the default model.

285. Uric acid transporter
   H+ [periplasm] + Urate [periplasm] => H+ [cytosol] + Urate [cytosol]
   Genes: uacT [b2888]

286. Urea transport via facilitate diffusion (periplasm)
   Urea [periplasm] <=> Urea [cytosol]
   Genes: glpF [b3927]

287. Uridine transport in via proton symport (periplasm)
   H+ [periplasm] + Uridine [periplasm] => H+ [cytosol] + Uridine [cytosol]
   Genes: nupG [b2964] or nupC [b2393]

288. Uridine transport in via proton symport (periplasm)
   H+ [periplasm] + Uridine [periplasm] <=> H+ [cytosol] + Uridine [cytosol]
   Genes: xapB [b2406]

289. Xanthine transport in via proton symport (periplasm)
   H+ [periplasm] + Xanthine [periplasm] => H+ [cytosol] + Xanthine [cytosol]
   Genes: xanQ [b2882] or xanP [b3654] or uacT [b2888]

290. Xanthine reversible transport (periplasm)
   Xanthine [periplasm] <=> Xanthine [cytosol]

291. Xanthosine transport via proton symport (periplasm)
   H+ [periplasm] + Xanthosine [periplasm] <=> H+ [cytosol] + Xanthosine [cytosol]
   Genes: xapB [b2406]

292. L-xylulose transport in via proton symport (periplasm)
   H+ [periplasm] + L-Xylulose [periplasm] => H+ [cytosol] + L-Xylulose [cytosol]
   Genes: yiaM [b3577] and yiaN [b3578] and yiaO [b3579]

293. D-xylose transport via ABC system (periplasm)
   ATP [cytosol] + H2O [cytosol] + D-Xylose [periplasm] => ADP [cytosol] + H+ [cytosol] + Phosphate [cytosol] + D-Xylose [cytosol]
   Genes: xylH [b3568] and xylF [b3566] and xylG [b3567]

294. D-xylose transport in via proton symport (periplasm)
   H+ [periplasm] + D-Xylose [periplasm] => H+ [cytosol] + D-Xylose [cytosol]
   Genes: xylE [b4031]

295. Autoinducer-2 ABC transporter
   ATP [cytosol] + H2O [cytosol] + (2R,4S)-2-methyl-2,3,3,4-tetrahydroxytetrahydrofuran [periplasm] => ADP [cytosol] + H+ [cytosol] + (2R,4S)-2-methyl-2,3,3,4-tetrahydroxytetrahydrofuran [cytosol] + Phosphate [cytosol]
   Genes: lsrB [b1516] and lsrA [b1513] and lsrD [b1515] and lsrC [b1514]

296. Quorum signal AI-2 exporter
   (2R,4S)-2-methyl-2,3,3,4-tetrahydroxytetrahydrofuran [cytosol] => (2R,4S)-2-methyl-2,3,3,4-tetrahydroxytetrahydrofuran [periplasm]
   Genes: tqsA [b1601]

297. L-alanine transport via ABC system (periplasm)
   L-Alanine [periplasm] + ATP [cytosol] + H2O [cytosol] => ADP [cytosol] + L-Alanine [cytosol] + H+ [cytosol] + Phosphate [cytosol]
   Genes: livF [b3454] and livM [b3456] and livG [b3455] and livJ [b3460] and livH [b3457]

298. L-alanine export via facilited diffusion
   L-Alanine [cytosol] => L-Alanine [periplasm]
   Genes: alaE [b2670]

299. L-alanine transport in via proton symport (periplasm)
   L-Alanine [periplasm] + H+ [periplasm] => L-Alanine [cytosol] + H+ [cytosol]
   Genes: cycA [b4208] or dtpC [b4130]

300. L-alanine transport in via sodium symport (periplasm)
   L-Alanine [periplasm] + Sodium [periplasm] => L-Alanine [cytosol] + Sodium [cytosol]
   Genes: yaaJ [b0007]

301. L-arabinose transport via ABC system (periplasm), EC 3.6.3.17
   L-Arabinose [periplasm] + ATP [cytosol] + H2O [cytosol] => ADP [cytosol] + L-Arabinose [cytosol] + H+ [cytosol] + Phosphate [cytosol]
   Genes: araH [b4460] and araF [b1901] and araG [b1900]

302. L-arabinose transport via proton symport (periplasm)
   L-Arabinose [periplasm] + H+ [periplasm] <=> L-Arabinose [cytosol] + H+ [cytosol]
   Genes: araE [b2841]

303. L-arabinose transport via proton antiport (periplasm)
   L-Arabinose [cytosol] + H+ [periplasm] => L-Arabinose [periplasm] + H+ [cytosol]
   Genes: ydeA [b1528]

304. Lysine/Cadaverine antiporter (periplasm)
   1,5-Diaminopentane [cytosol] + H+ [periplasm] + L-Lysine [periplasm] => 1,5-Diaminopentane [periplasm] + H+ [cytosol] + L-Lysine [cytosol]
   Genes: cadB [b4132]

305. L-lysine transport out via proton antiport (cytoplasm to periplasm)
   H+ [periplasm] + L-Lysine [cytosol] => H+ [cytosol] + L-Lysine [periplasm]
   Genes: argO [b2923] or lysO [b0874]

306. L-lysine transport via ABC system (periplasm), EC 3.6.3.21
   ATP [cytosol] + H2O [cytosol] + L-Lysine [periplasm] => ADP [cytosol] + H+ [cytosol] + L-Lysine [cytosol] + Phosphate [cytosol]
   Genes: hisQ [b2308] and hisP [b2306] and argT [b2310] and hisM [b2307]

307. L-lysine transport in via proton symport (periplasm)
   H+ [periplasm] + L-Lysine [periplasm] => H+ [cytosol] + L-Lysine [cytosol]
   Genes: lysP [b2156]

308. Choline transport via ABC system (periplasm)
   ATP [cytosol] + Choline [periplasm] + H2O [cytosol] => ADP [cytosol] + Choline [cytosol] + H+ [cytosol] + Phosphate [cytosol]
   Genes: yehX [b2129] and yehW [b2128] and osmF [b2131] and yehY [b2130]

309. Choline transport via proton antiport (periplasm)
   Choline [cytosol] + H+ [periplasm] => Choline [periplasm] + H+ [cytosol]
   Genes: emrE [b0543]

310. Choline transport via proton symport (periplasm)
   Choline [periplasm] + H+ [periplasm] => Choline [cytosol] + H+ [cytosol]
   Genes: betT [b0314] or yeaV [b1801]

311. D-carnitine transport via ABC system (periplasm)
   ATP [cytosol] + D-Carnitine [periplasm] + H2O [cytosol] => ADP [cytosol] + D-Carnitine [cytosol] + H+ [cytosol] + Phosphate [cytosol]
   Genes: proX [b2679] and proV [b2677] and proW [b2678]

312. D-carnitine outward transport (H+ antiport)
   D-Carnitine [periplasm] + H+ [periplasm] <=> D-Carnitine [cytosol] + H+ [cytosol]
   Genes: proP [b4111]

313. L-carnitine/D-carnitine antiporter (periplasm)
   D-Carnitine [cytosol] + L-Carnitine [periplasm] => D-Carnitine [periplasm] + L-Carnitine [cytosol]
   Genes: caiT [b0040]

314. L-cysteine export via ABC system (cytoplasm to periplasm), EC 3.6.3.21
   ATP [cytosol] + L-Cysteine [cytosol] + H2O [cytosol] => ADP [cytosol] + L-Cysteine [periplasm] + H+ [cytosol] + Phosphate [cytosol]
   Genes: cydD [b0887] and cydC [b0886]

315. L-cysteine uptake via ABC system (periplasm), EC 3.6.3.21
   ATP [cytosol] + L-Cysteine [periplasm] + H2O [cytosol] => ADP [cytosol] + L-Cysteine [cytosol] + H+ [cytosol] + Phosphate [cytosol]
   Genes: tcyL [b1918] and tcyJ [b1920] and tcyN [b1917]

316. L-cysteine export via facilitated transport
   L-Cysteine [cytosol] => L-Cysteine [periplasm]
   Genes: eamB [b2578] or eamA [b1533]

317. Formate transport via proton symport (uptake only, periplasm)
   Formate [periplasm] + H+ [periplasm] => Formate [cytosol] + H+ [cytosol]
   Genes: focA [b0904] or focB [b2492]

318. Formate transport via diffusion (cytoplasm to periplasm)
   Formate [cytosol] => Formate [periplasm]
   Genes: focA [b0904] or focB [b2492]

319. Glycine betaine transport via ABC system (periplasm)
   ATP [cytosol] + Glycine betaine [periplasm] + H2O [cytosol] => ADP [cytosol] + Glycine betaine [cytosol] + H+ [cytosol] + Phosphate [cytosol]
   Genes: (osmF [b2131] and yehX [b2129] and yehY [b2130] and yehW [b2128]) or (proV [b2677] and proX [b2679] and proW [b2678])

320. Glycine betaine transport via proton antiport (periplasm)
   Glycine betaine [cytosol] + H+ [periplasm] => Glycine betaine [periplasm] + H+ [cytosol]
   Genes: emrE [b0543]

321. Glycine betaine transport via proton symport (periplasm)
   Glycine betaine [periplasm] + H+ [periplasm] => Glycine betaine [cytosol] + H+ [cytosol]
   Genes: yeaV [b1801] or proP [b4111]

322. Glycine transport in via proton symport (periplasm)
   Glycine [periplasm] + H+ [periplasm] => Glycine [cytosol] + H+ [cytosol]
   Genes: yeaV [b1801] or cycA [b4208]

323. Glycine transport via facillitated diffusion
   Glycine [cytosol] <=> Glycine [periplasm]
   Genes: glpF [b3927]

324. Glycine transport in via sodium symport (periplasm)
   Glycine [periplasm] + Sodium [periplasm] => Glycine [cytosol] + Sodium [cytosol]
   Genes: yaaJ [b0007]

325. Guanosine transport in via proton symport (periplasm)
   Guanosine [periplasm] + H+ [periplasm] => Guanosine [cytosol] + H+ [cytosol]
   Genes: nupG [b2964]

326. Guanosine transport out via proton antiport (periplasm)
   Guanosine [cytosol] + H+ [periplasm] => Guanosine [periplasm] + H+ [cytosol]
   Genes: nepI [b3662]

327. Glutathione export via ABC system (cytoplasm to periplasm)
   ATP [cytosol] + Reduced glutathione [cytosol] + H2O [cytosol] => ADP [cytosol] + Reduced glutathione [periplasm] + H+ [cytosol] + Phosphate [cytosol]
   Genes: cydC [b0886] and cydD [b0887]

328. Reduced glutathione via ABC system (periplasm)
   ATP [cytosol] + Reduced glutathione [periplasm] + H2O [cytosol] => ADP [cytosol] + Reduced glutathione [cytosol] + H+ [cytosol] + Phosphate [cytosol]
   Genes: gsiC [b0831] and gsiB [b0830] and gsiA [b0829] and gsiD [b0832]

329. L-isoleucine transport via ABC system (periplasm)
   ATP [cytosol] + H2O [cytosol] + L-Isoleucine [periplasm] => ADP [cytosol] + H+ [cytosol] + L-Isoleucine [cytosol] + Phosphate [cytosol]
   Genes: livM [b3456] and livG [b3455] and livJ [b3460] and livH [b3457] and livF [b3454]

330. L-isoleucine transport out via proton antiport (periplasm)
   H+ [periplasm] + L-Isoleucine [cytosol] => H+ [cytosol] + L-Isoleucine [periplasm]
   Genes: yjeH [b4141]

331. L-isoleucine reversible transport via proton symport (periplasm)
   H+ [periplasm] + L-Isoleucine [periplasm] => H+ [cytosol] + L-Isoleucine [cytosol]
   Genes: brnQ [b0401]

332. Indole transport via proton symport, irreversible (periplasm)
   H+ [cytosol] + Indole [cytosol] => H+ [periplasm] + Indole [periplasm]
   Genes: (acrF [b3266] and acrE [b3265]) and tolC [b3035]

333. Indole transport via proton symport, reversible (periplasm)
   H+ [periplasm] + Indole [periplasm] => H+ [cytosol] + Indole [cytosol]
   Genes: mtr [b3161]

334. Inosine transport in via proton symport (periplasm)
   H+ [periplasm] + Inosine [periplasm] => H+ [cytosol] + Inosine [cytosol]
   Genes: nupG [b2964] or xapB [b2406] or nupC [b2393]

335. Inosine transport out via proton antiport (perisplasm)
   H+ [periplasm] + Inosine [cytosol] => H+ [cytosol] + Inosine [periplasm]
   Genes: nepI [b3662]

336. Lactose transport via proton aniport (periplasm)
   H+ [periplasm] + Lactose [cytosol] => H+ [cytosol] + Lactose [periplasm]
   Genes: ydeA [b1528] or setB [b2170] or setA [b0070]

337. Lactose transport via proton symport (periplasm)
   H+ [periplasm] + Lactose [periplasm] => H+ [cytosol] + Lactose [cytosol]
   Genes: lacY [b0343]

338. L-leucine transport via ABC system (periplasm)
   ATP [cytosol] + H2O [cytosol] + L-Leucine [periplasm] => ADP [cytosol] + H+ [cytosol] + L-Leucine [cytosol] + Phosphate [cytosol]
   Genes: (livG [b3455] and livJ [b3460] and livH [b3457] and livF [b3454] and livM [b3456]) or (livK [b3458] and livM [b3456] and livG [b3455] and livH [b3457] and livF [b3454])

339. L-leucine transport out via proton antiport (periplasm)
   H+ [periplasm] + L-Leucine [cytosol] => H+ [cytosol] + L-Leucine [periplasm]
   Genes: leuE [b1798] or yjeH [b4141]

340. L-leucine reversible transport via proton symport (periplasm)
   H+ [periplasm] + L-Leucine [periplasm] => H+ [cytosol] + L-Leucine [cytosol]
   Genes: brnQ [b0401]

341. Melibiose transport in via symport (periplasm)
   H+ [periplasm] + Melibiose [periplasm] => H+ [cytosol] + Melibiose [cytosol]
   Genes: melB [b4120] or lacY [b0343]

342. Melibiose transport in via antiport (periplasm)
   H+ [periplasm] + Melibiose [cytosol] => H+ [cytosol] + Melibiose [periplasm]
   Genes: ydeA [b1528]

343. L-methionine transport via ABC system (periplasm)
   ATP [cytosol] + H2O [cytosol] + L-Methionine [periplasm] => ADP [cytosol] + H+ [cytosol] + L-Methionine [cytosol] + Phosphate [cytosol]
   Genes: metI [b0198] and metQ [b0197] and metN [b0199]

344. L-methionine tranport out via proton antiport (periplasm)
   H+ [periplasm] + L-Methionine [cytosol] => H+ [cytosol] + L-Methionine [periplasm]
   Genes: leuE [b1798] or yjeH [b4141]

345. Manganese transport in via permease (no H+)
   Manganese [cytosol] => Manganese [periplasm]
   Genes: mntP [b1821]

346. Manganese (Mn+2) transport in via proton symport (periplasm)
   H+ [periplasm] + Manganese [periplasm] => H+ [cytosol] + Manganese [cytosol]
   Genes: mntH [b2392]

347. L-phenylalanine reversible transport via proton symport (periplasm)
   H+ [periplasm] + L-Phenylalanine [periplasm] <=> H+ [cytosol] + L-Phenylalanine [cytosol]
   Genes: pheP [b0576] or aroP [b0112]

348. L-phenylalanine transport out (periplasm)
   L-Phenylalanine [cytosol] => L-Phenylalanine [periplasm]
   Genes: yddG [b1473]

349. L-serine reversible transport via proton symport (periplasm)
   H+ [periplasm] + L-Serine [periplasm] => H+ [cytosol] + L-Serine [cytosol]
   Genes: sdaC [b2796] or tdcC [b3116]

350. L-serine export via facilitated transport
   L-Serine [cytosol] => L-Serine [periplasm]
   Genes: eamA [b1533]

351. L-serine via sodium symport (periplasm)
   Sodium [periplasm] + L-Serine [periplasm] => Sodium [cytosol] + L-Serine [cytosol]
   Genes: sstT [b3089]

352. Spermidine transport via ABC system (periplasm), EC 3.6.3.31
   ATP [cytosol] + H2O [cytosol] + Spermidine [periplasm] => ADP [cytosol] + H+ [cytosol] + Phosphate [cytosol] + Spermidine [cytosol]
   Genes: (potD [b1123] and potB [b1125] and potC [b1124] and potA [b1126]) or (ydcV [b1443] and ydcU [b1442] and ydcT [b1441] and ydcS [b1440])

353. Spermidine transport out via proton antiport (periplasm)
   H+ [periplasm] + Spermidine [cytosol] => H+ [cytosol] + Spermidine [periplasm]
   Genes: mdtJ [b1600] and mdtI [b1599]

354. L-threonine transport via ABC system (periplasm)
   ATP [cytosol] + H2O [cytosol] + L-Threonine [periplasm] => ADP [cytosol] + H+ [cytosol] + Phosphate [cytosol] + L-Threonine [cytosol]
   Genes: livM [b3456] and livG [b3455] and livJ [b3460] and livH [b3457] and livF [b3454]

355. L-threonine efflux transport via proton antiport (periplasm)
   H+ [periplasm] + L-Threonine [cytosol] => H+ [cytosol] + L-Threonine [periplasm]
   Genes: rhtA [b0813] or rhtC [b3823]

356. L-threonine reversible transport via proton symport (periplasm)
   H+ [periplasm] + L-Threonine [periplasm] => H+ [cytosol] + L-Threonine [cytosol]
   Genes: tdcC [b3116]

357. L-threonine  via sodium symport (periplasm)
   Sodium [periplasm] + L-Threonine [periplasm] => Sodium [cytosol] + L-Threonine [cytosol]
   Genes: sstT [b3089]

358. L-tryptophan reversible transport via proton symport (periplasm)
   H+ [periplasm] + L-Tryptophan [periplasm] <=> H+ [cytosol] + L-Tryptophan [cytosol]
   Genes: mtr [b3161] or tnaB [b3709] or aroP [b0112]

359. L-tryptophan transport out (periplasm)
   L-Tryptophan [cytosol] => L-Tryptophan [periplasm]
   Genes: yddG [b1473]

360. L-tyrosine reversible transport via proton symport (periplasm)
   H+ [periplasm] + L-Tyrosine [periplasm] <=> H+ [cytosol] + L-Tyrosine [cytosol]
   Genes: tyrP [b1907] or aroP [b0112]

361. L-tyrosine transport out (periplasm)
   L-Tyrosine [cytosol] => L-Tyrosine [periplasm]
   Genes: yddG [b1473]

362. Uracil transport in via proton symport (periplasm)
   H+ [periplasm] + Uracil [periplasm] => H+ [cytosol] + Uracil [cytosol]
   Genes: uraA [b2497] or rutG [b1006]

363. Uracil export via facillitated diffusion (periplasm)
   Uracil [cytosol] => Uracil [periplasm]

364. L-valine transport via ABC system (periplasm)
   ATP [cytosol] + H2O [cytosol] + L-Valine [periplasm] => ADP [cytosol] + H+ [cytosol] + Phosphate [cytosol] + L-Valine [cytosol]
   Genes: livH [b3457] and livM [b3456] and livJ [b3460] and livG [b3455] and livF [b3454]

365. L-valine transport out via proton antiport (periplasm)
   H+ [periplasm] + L-Valine [cytosol] => H+ [cytosol] + L-Valine [periplasm]
   Genes: (ygaH [b2683] and ygaZ [b2682]) or yjeH [b4141]

366. L-valine reversible transport via proton symport (periplasm)
   H+ [periplasm] + L-Valine [periplasm] => H+ [cytosol] + L-Valine [cytosol]
   Genes: brnQ [b0401]